mbry_add_from_modelseed_4.xml_gapfill_model (xinlia/BuildGEM): beta-Alanine metabolism
Organism: an organism or community that the file does not name
5 reactions.
The model file names no subsystems; reactions are grouped by the subsystem or pathway that their identifiers have in BiGG, VMH, KEGG or MetaCyc, so a group may be only a fragment of its pathway.

- 3-Hydroxypropanoyl-CoA ⇌ Acrylyl-CoA + H2O in the cytosol. 3-Hydroxypropionyl-CoA hydro-lyase (EC 4.2.1.116, 4.2.1.17), no gene assigned. Rhea 26521, 26520; KEGG R03045; MetaNetX MNXR139166, MNXR100691.
- NAD + CoA + 3-Oxopropanoate → NADH + CO2 + Acetyl-CoA in the cytosol. 3-Oxopropanoate:NAD+ oxidoreductase (decarboxylating, CoA-acetylating) (EC 1.2.1.27, 1.2.1.18), no gene assigned. Rhea 22993, 22995; KEGG R00705; MetaNetX MNXR101665.
- beta-Alanine + Pantoate + ATP → PAN + PPi + AMP + 2 H+ in the cytosol. (R)-Pantoate:beta-alanine ligase (AMP-forming) (EC 6.3.2.1), no gene assigned. Rhea 10915, 10913; KEGG R02473; MetaNetX MNXR102345, MNXR141944.
- NADH + 2 H+ + beta-Alanine → 3-Aminopropanal + H2O + NAD in the cytosol. 3-aminopropanal:NAD+ oxidoreductase (EC 1.2.1.-, 1.2.1.3, 1.2.1.5, 1.2.1.19), no gene assigned. Rhea 30698; KEGG R00904; MetaNetX MNXR95748.
- NADP + CoA + 3-Oxopropanoate → NADPH + CO2 + Acetyl-CoA in the cytosol. 3-Oxopropanoate:NADP+ oxidoreductase (decarboxylating, CoA-acetylating) (EC 1.2.1.18), no gene assigned. Rhea 22991; KEGG R00706; MetaNetX MNXR106650.